SRR9219983.asm1 (Gibbons-Lab/2021_microbiome_course_data): Inorganic Ion Transport and Metabolism
Organism: an organism or community that the file does not name
57 reactions and 67 genes.
The model file names no subsystems; reactions are grouped by the subsystem or pathway that their identifiers have in BiGG, VMH, KEGG or MetaCyc, so a group may be only a fragment of its pathway.

reaction | equation | compartment | EC | gene rule | PMID
CA2t3pp: Calcium (Ca+2) transport out via proton antiport (periplasm) | Calcium [cytosol] + H+ [periplasm] => Calcium [periplasm] + H+ [cytosol] | several | - | k141_6_55 | -
CLt3_2pp: Chloride transport out via proton antiport (2:1) (periplasm) | 2 Chloride [cytosol] + H+ [periplasm] => 2 Chloride [periplasm] + H+ [cytosol] | several | - | k141_149_33 or k141_42_8 | -
CU2abcpp: Copper (Cu+2) ABC transporter (periplasm) | ATP [cytosol] + Copper [cytosol] + H2O [cytosol] => ADP [cytosol] + Copper [periplasm] + H+ [cytosol] + Phosphate [cytosol] | several | 3.6.3.4 | k141_122_97 or k141_37_2 | -
FE3DCITabcpp: Iron transport from ferric-dicitrate via ABC system (periplasm) | ATP [cytosol] + Fe(III)dicitrate [periplasm] + H2O [cytosol] => ADP [cytosol] + 2 Citrate [cytosol] + Iron (Fe3+) [cytosol] + H+ [cytosol] + Phosphate [cytosol] | several | - | k141_21_9 or k141_38_9 or (k141_132_34 and k141_167_14) or (k141_132_34 and k141_38_7 and k141_38_9) | -
FEENTERabcpp: Fe-enterobactin transport via ABC system (periplasm) | ATP [cytosol] + Fe-enterobactin [periplasm] + H2O [cytosol] => ADP [cytosol] + Fe-enterobactin [cytosol] + H+ [cytosol] + Phosphate [cytosol] | several | 3.6.3.34 | k141_38_7 and k141_38_8 and k141_38_9 | -
FEENTERR3: Fe-enterobactin reduction (Fe(III)-unloading) | 2 Fe-enterobactin + Reduced riboflavin => 2 Enterochelin + 2 Fe2+ + 2 H+ + Riboflavin C17H20N4O6 | cytosol | - | - | -
FE2t3pp: Iron (Fe+2) transport out via proton antiport (periplasm) | Fe2+ [cytosol] + H+ [periplasm] => Fe2+ [periplasm] + H+ [cytosol] | several | - | k141_108_20 | -
FE2abcpp: Iron (II) transport via ABC system (periplasm) | ATP [cytosol] + Fe2+ [periplasm] + H2O [cytosol] => ADP [cytosol] + Fe2+ [cytosol] + H+ [cytosol] + Phosphate [cytosol] | several | - | k141_43_58 or k141_91_7 | -
FE2t2pp: Iron (II) transport in via proton symport (periplasm) | Fe2+ [periplasm] + H+ [periplasm] => Fe2+ [cytosol] + H+ [cytosol] | several | - | k141_226_45 | -
FEROpp: Ferroxidase | 4 Fe2+ + 4 H+ + O2 => 4 Iron (Fe3+) + 2 H2O | periplasm | 1.16.3.1 | - | -
FE3abcpp: Iron (III) transport via ABC system (periplasm to cytoplasm) | ATP [cytosol] + Iron (Fe3+) [periplasm] + H2O [cytosol] => ADP [cytosol] + Iron (Fe3+) [cytosol] + H+ [cytosol] + Phosphate [cytosol] | several | 3.6.3.30 | k141_192_65 or (k141_15_3 and k141_192_65) or (k141_181_70 and k141_192_65) | -
FEENTERtex: Enterochelin transport (secretion periplasm) | Enterochelin [periplasm] + H+ [periplasm] => Enterochelin [extracellular space] + H+ [cytosol] | several | - | - | -
H2SO: Hydrogen sulfide oxidation | Hydrogen sulfide + 2 O2 => 2 H+ + Sulfate | cytosol | - | none (spontaneous) | -
HG2abcpp: Mercury (Hg+2) ABC transporter (periplasm) | ATP [cytosol] + H2O [cytosol] + Mercury charged 2 [cytosol] => ADP [cytosol] + H+ [cytosol] + Mercury charged 2 [periplasm] + Phosphate [cytosol] | several | - | k141_37_2 | -
HG2t3pp: Mercury (Hg+2) transport out via proton antiport (periplasm) | H+ [periplasm] + Mercury charged 2 [cytosol] => H+ [cytosol] + Mercury charged 2 [periplasm] | several | - | k141_108_20 | -
MG2tpp: Magnesium (+2) transport in via diffusion | Magnesium [periplasm] => Magnesium [cytosol] | several | - | k141_100_7 or k141_6_56 | -
MG2uabcpp: Magnesium (Mg+2) ABC transporter (ubtake, periplasm) | ATP [cytosol] + H2O [cytosol] + Magnesium [periplasm] => ADP [cytosol] + H+ [cytosol] + Magnesium [cytosol] + Phosphate [cytosol] | several | 3.6.3.2 | k141_100_7 or k141_152_19 or k141_73_13 | -
MOBDabcpp: Molybdate transport via ABC system (periplasm) | ATP [cytosol] + H2O [cytosol] + Molybdate [periplasm] => ADP [cytosol] + H+ [cytosol] + Molybdate [cytosol] + Phosphate [cytosol] | several | 3.6.3.29 | k141_192_64 or (k141_192_39 and k141_192_64) or (k141_192_39 and k141_192_65) or (k141_17_16 and k141_17_17 and k141_17_18) or (k141_17_14 and k141_17_16 and k141_17_17 and k141_17_18) | -
NAt3_2pp: Sodium proton antiporter (H:NA is 2) (periplasm) | 2 H+ [periplasm] + Sodium [cytosol] => 2 H+ [cytosol] + Sodium [periplasm] | several | - | k141_149_27 | -
NAt3pp: Sodium transport out via proton antiport (cytoplasm to periplasm) | H+ [periplasm] + Sodium [cytosol] => H+ [cytosol] + Sodium [periplasm] | several | - | k141_85_6 | -
NH4tpp: Ammonia reversible transport (periplasm) | Ammonium [periplasm] <=> Ammonium [cytosol] | several | - | k141_112_21 or k141_73_6 or k141_79_25 (can also be spontaneous) | -
NO2t2rpp: Nitrite transport in via proton symport, reversible (periplasm) | H+ [periplasm] + Nitrite [periplasm] => H+ [cytosol] + Nitrite [cytosol] | several | - | k141_44_11 or k141_44_12 | -
O2tpp: O2 transport via diffusion (periplasm) | O2 [periplasm] <=> O2 [cytosol] | several | - | none (spontaneous) | -
PIt2rpp: Phosphate reversible transport via symport (periplasm) | H+ [periplasm] + Phosphate [periplasm] => H+ [cytosol] + Phosphate [cytosol] | several | - | k141_168_19 | -
PIuabcpp: Phosphate transport via ABC system (uptake, periplasm) | ATP [cytosol] + H2O [cytosol] + Phosphate [periplasm] => ADP [cytosol] + H+ [cytosol] + 2 Phosphate [cytosol] | several | 3.6.3.27 | (k141_211_10 and k141_211_12) or (k141_211_11 and k141_211_12) or (k141_211_10 and k141_211_11 and k141_211_12) or (k141_211_10 and k141_211_12 and k141_211_9) | -
SALCHS4FEabcpp: Salmochelin S4 Fe III transport via ABC system periplasm | ATP [cytosol] + H2O [cytosol] + Salmochelin-S4-Fe-III [periplasm] => ADP [cytosol] + H+ [cytosol] + Phosphate [cytosol] + Salmochelin-S4-Fe-III [cytosol] | several | - | k141_38_7 and k141_38_8 and k141_38_9 | -
SALCHS4FER3: Salmochelin S4 Fe III reduction Fe III unloading | Reduced riboflavin + 2 Salmochelin-S4-Fe-III => 2 Fe2+ + 4 H+ + Riboflavin C17H20N4O6 + 2 Salmochelin-S4 | cytosol | - | - | -
SALCHS4tex: Salmochelin S4 transport secretion periplasm | H+ [periplasm] + Salmochelin-S4 [periplasm] => H+ [cytosol] + Salmochelin-S4 [extracellular space] | several | - | - | -
SELTt: Selenite transport via diffusion, cytosol | Selenite [extracellular space] <=> Selenite [cytosol] | several | - | - | -
SELabcpp: Selenatenate transport via ABC system (periplasm) | ATP [cytosol] + H2O [cytosol] + Selenate [periplasm] => ADP [cytosol] + H+ [cytosol] + Phosphate [cytosol] + Selenate [cytosol] | several | - | (k141_15_11 and k141_89_58) or (k141_175_10 and k141_175_11 and k141_6_14) or (k141_17_14 and k141_17_16 and k141_17_18) or (k141_17_14 and k141_17_16 and k141_17_17 and k141_17_18) | -
SELR: Selenate reductase | Menaquinol 8 + Selenate => H2O + Menaquinone 8 + Selenite | cytosol | - | k141_159_108 or k141_34_101 or (k141_34_101 and k141_34_97) | -
SELt | Selenate [extracellular space] <=> Selenate [cytosol] | several | - | - | -
SELtpp: Selenate transport via proton symport (periplasm) | 2 H+ [periplasm] + Selenate [periplasm] => 2 H+ [cytosol] + Selenate [cytosol] | several | - | k141_17_14 and k141_17_16 and k141_17_17 and k141_17_18 | -
SLNTabcpp: Selenite ABC transporter (periplasm) | ATP [cytosol] + H2O [cytosol] + Selenite [periplasm] => ADP [cytosol] + H+ [cytosol] + Phosphate [cytosol] + Selenite [cytosol] | several | - | k141_17_14 and k141_17_16 and k141_17_17 and k141_17_18 | -
SLNTtpp: Selenite transport via proton symport (periplasm) | H+ [periplasm] + Selenite [periplasm] => H+ [cytosol] + Selenite [cytosol] | several | - | k141_17_14 and k141_17_16 and k141_17_17 and k141_17_18 | -
SO4t2pp: Sulfate transport in via proton symport (periplasm to cytoplasm) | H+ [periplasm] + Sulfate [periplasm] => H+ [cytosol] + Sulfate [cytosol] | several | - | k141_73_4 | -
SULabcpp: Sulfate transport via ABC system (periplasm) | ATP [cytosol] + H2O [cytosol] + Sulfate [periplasm] => ADP [cytosol] + H+ [cytosol] + Phosphate [cytosol] + Sulfate [cytosol] | several | 3.6.3.25 | k141_192_64 or (k141_17_16 and k141_17_17 and k141_17_18) or (k141_17_14 and k141_17_16 and k141_17_17 and k141_17_18) | -
TSULabcpp: Thiosulfate transport via ABC system (periplasm) | ATP [cytosol] + H2O [cytosol] + Thiosulfate [periplasm] => ADP [cytosol] + H+ [cytosol] + Phosphate [cytosol] + Thiosulfate [cytosol] | several | 3.6.3.25 | (k141_17_16 and k141_17_17 and k141_17_18) or (k141_17_14 and k141_17_16 and k141_17_17 and k141_17_18) | -
CD2abcpp: Cadmium (Cd+2) ABC transporter (periplasm) | ATP [cytosol] + Cadmium [cytosol] + H2O [cytosol] => ADP [cytosol] + Cadmium [periplasm] + H+ [cytosol] + Phosphate [cytosol] | several | 3.6.3.3, 3.6.3.46 | k141_37_2 | -
CD2tpp: Cadmium (+2) transport in via permease (no H+) | Cadmium [periplasm] => Cadmium [cytosol] | several | - | - | -
CD2t3pp: Cadmium (Cd+2) transport out via proton antiport (periplasm) | Cadmium [cytosol] + H+ [periplasm] => Cadmium [periplasm] + H+ [cytosol] | several | - | k141_108_20 | -
COBALT2abcpp: Cobalt (Co+2) ABC transporter (periplasm) | ATP [cytosol] + Co2+ [cytosol] + H2O [cytosol] => ADP [cytosol] + Co2+ [periplasm] + H+ [cytosol] + Phosphate [cytosol] | several | - | k141_37_2 or (k141_132_26 and k141_132_27 and k141_57_69 and k141_57_71) | -
COBALT2tpp: Cobalt transport in via permease (no H+) | Co2+ [periplasm] => Co2+ [cytosol] | several | - | k141_6_56 | -
COBALT2t3pp: Cobalt (Co+2) transport out via proton antiport (periplasm) | Co2+ [cytosol] + H+ [periplasm] => Co2+ [periplasm] + H+ [cytosol] | several | - | k141_108_20 | -
Cobalt2abcppI: Cobalt II transport via ABC system periplasm I | ATP [cytosol] + Co2+ [periplasm] + H2O [cytosol] => ADP [cytosol] + Co2+ [cytosol] + H+ [cytosol] + Phosphate [cytosol] | several | - | (k141_132_27 and k141_57_71) or (k141_132_25 and k141_132_26 and k141_132_27) or (k141_132_26 and k141_132_27 and k141_57_69 and k141_57_71) | -
Kabcpp: Potassium ABC transporter (periplasm) | ATP [cytosol] + H2O [cytosol] + Potassium [periplasm] => ADP [cytosol] + H+ [cytosol] + Potassium [cytosol] + Phosphate [cytosol] | several | 3.6.3.10, 3.6.3.12 | (k141_37_13 and k141_37_14) or (k141_37_13 and k141_37_14 and k141_37_15) or (k141_37_13 and k141_37_14 and k141_37_15 and k141_37_17) | -
Kt3pp: Potassium transport out via proton antiport (periplasm) | H+ [periplasm] + Potassium [cytosol] => H+ [cytosol] + Potassium [periplasm] | several | - | k141_159_28 | -
Kt2pp: Potassium transport in via proton symport (periplasm) | H+ [periplasm] + Potassium [periplasm] => H+ [cytosol] + Potassium [cytosol] | several | - | k141_157_12 | -
MN2t3pp: Manganese (Mn+2) transport out via proton antiport (periplasm) | H+ [periplasm] + Manganese [cytosol] => H+ [cytosol] + Manganese [periplasm] | several | - | k141_108_20 | -
MNabc_1: Manganese Mn2 transport via ABC system periplasm | ATP [cytosol] + H2O [cytosol] + Manganese [periplasm] => ADP [cytosol] + H+ [cytosol] + Manganese [cytosol] + Phosphate [cytosol] | several | 3.6.3.35 | k141_91_7 or (k141_15_15 and k141_91_6 and k141_91_7) | -
NI2abcpp: Nickle (Ni+2) ABC transporter (periplasm) | ATP [cytosol] + H2O [cytosol] + Nickel [cytosol] => ADP [cytosol] + H+ [cytosol] + Nickel [periplasm] + Phosphate [cytosol] | several | 3.6.3.24 | k141_37_2 | -
NI2tpp: Nickel (+2) transport in via permease (no H+) | Nickel [periplasm] => Nickel [cytosol] | several | - | k141_6_56 | -
NI2t3pp: Nickle (Ni+2) transport out via proton antiport (periplasm) | H+ [periplasm] + Nickel [cytosol] => H+ [cytosol] + Nickel [periplasm] | several | - | k141_108_20 | -
NI2uabcpp: Nickel transport via ABC system (uptake, periplasm) | ATP [cytosol] + H2O [cytosol] + Nickel [periplasm] => ADP [cytosol] + H+ [cytosol] + Nickel [cytosol] + Phosphate [cytosol] | several | 3.6.3.24 | k141_73_13 or (k141_109_158 and k141_132_26) or (k141_210_1 and k141_73_95) or (k141_0_19 and k141_210_1 and k141_73_95) or (k141_132_26 and k141_132_27 and k141_57_69 and k141_57_71) | -
ZN2abcpp: Zinc (Zn+2) ABC transporter, efflux (periplasm) | ATP [cytosol] + H2O [cytosol] + Zinc [cytosol] => ADP [cytosol] + H+ [cytosol] + Phosphate [cytosol] + Zinc [periplasm] | several | 3.6.3.5 | k141_37_2 | -
ZNabcpp: Zinc (Zn+2) transport via ABC system (periplasm) | ATP [cytosol] + H2O [cytosol] + Zinc [periplasm] => ADP [cytosol] + H+ [cytosol] + Phosphate [cytosol] + Zinc [cytosol] | several | 3.6.3.5 | k141_221_9 or k141_91_6 or k141_91_7 or (k141_91_6 and k141_91_7) or (k141_15_15 and k141_91_6 and k141_91_7) | -
ZN2t3pp: Zinc (Zn+2) transport out via proton antiport (periplasm) | H+ [periplasm] + Zinc [cytosol] => H+ [cytosol] + Zinc [periplasm] | several | - | k141_108_20 | -

Genes: k141_6_55, k141_37_2, k141_108_20, k141_149_33, k141_42_8, k141_132_26, k141_132_27, k141_57_69, k141_57_71, k141_6_56, k141_122_97, k141_132_25, k141_43_58, k141_91_7, k141_226_45, k141_21_9, k141_38_9, k141_132_34, k141_167_14, k141_38_7, k141_192_65, k141_15_3, k141_181_70, k141_38_8, k141_37_13, k141_37_14, k141_37_15, k141_37_17, k141_157_12, k141_159_28, k141_100_7, k141_152_19, k141_73_13, k141_15_15, k141_91_6, k141_192_64, k141_192_39, k141_17_16, k141_17_17, k141_17_18, k141_17_14, k141_149_27, k141_85_6, k141_112_21, k141_73_6, k141_79_25, k141_109_158, k141_210_1, k141_73_95, k141_0_19, k141_44_11, k141_44_12, k141_168_19, k141_211_10, k141_211_12, k141_211_11, k141_211_9, k141_159_108, k141_34_101, k141_34_97, k141_15_11, k141_89_58, k141_175_10, k141_175_11, k141_6_14, k141_73_4, k141_221_9